4-aminobutanoate degradation III in an organism or community that the file does not name
Subsystem of Rectum.out.p_ctg.gfa.seq.fa.len.circular.fa.121 (ParkinsonLab/ChickenGIT_modeling), a genome-scale metabolic model of an organism or community that the file does not name. It holds 4 reactions and 1 gene.

1. Succinate-semialdehyde:NAD+ oxidoreductase (rxn00508_c0), EC 1.2.1.24
   H2O + NAD + 4-Oxobutanoate → 2 H+ + NADH + Succinate  (cytosol)
   Genes: Rectum_out_p_ctg_gfa_seq_fa_len_circular_601505_600060
   KEGG R00713; MetaNetX MNXR104540

2. Succinate-semialdehyde:NADP+ oxidoreductase (rxn00509_c0), EC 1.2.1.79
   H2O + NADP + 4-Oxobutanoate → 2 H+ + NADPH + Succinate  (cytosol)
   Genes: Rectum_out_p_ctg_gfa_seq_fa_len_circular_601505_600060
   KEGG R00714; MetaNetX MNXR104541

3. 4-hydroxybutanoate:NADP+ oxidoreductase (rxn38971_c0), EC 1.2.1.16
   H+ + NADPH + 4-Oxobutanoate → NADP + 4-Hydroxybutanoate  (cytosol)
   Genes: Rectum_out_p_ctg_gfa_seq_fa_len_circular_601505_600060

4. 4-Hydroxybutanoate:NAD+ oxidoreductase (rxn38972_c0), EC 1.2.1.16
   H+ + NADH + 4-Oxobutanoate ⇌ NAD + 4-Hydroxybutanoate  (cytosol)
   Genes: Rectum_out_p_ctg_gfa_seq_fa_len_circular_601505_600060